OptFlux repository model STM_v1.0: tRNA Charging
Organism: Salmonella enterica subsp. enterica serovar Typhimurium str. LT2
20 reactions and 21 genes.

- ATP + L-Alanine + tRNA-Ala → Diphosphate + AMP + L-Alanyl-tRNA-Ala in the cytosol. Alanyl tRNA synthetase (EC 6.1.1.7), encoded by alaS.
- ATP + L-Arginine + tRNA-Arg → Diphosphate + AMP + L-Arginyl-tRNA-Arg in the cytosol. Arginyl tRNA synthetase (EC 6.1.1.19), encoded by argS.
- ATP + L-Asparagine + tRNA-Asn → H + Diphosphate + AMP + L-Asparaginyl-tRNA-Asn in the cytosol. Asparaginyl tRNA synthetase (EC 6.1.1.22), encoded by asnS.
- ATP + L-Aspartate + tRNA-Asp → Diphosphate + AMP + L-Aspartyl-tRNA-Asp in the cytosol. Aspartyl tRNA synthetase (EC 6.1.1.12, 6.1.1.23), encoded by aspS.
- ATP + L-Cysteine + tRNA-Cys → Diphosphate + AMP + L-Cysteinyl-tRNA-Cys in the cytosol. Cysteinyl tRNA synthetase (EC 6.1.1.15, 6.1.1.16), encoded by cysS.
- ATP + L-Glutamine + tRNA-Gln → Diphosphate + AMP + L-Glutaminyl-tRNA-Gln in the cytosol. Glutaminyl tRNA synthetase (EC 6.1.1.18), encoded by glnS.
- ATP + Glycine + tRNA-Gly → Diphosphate + AMP + Glycyl-tRNA-Gly in the cytosol. Glycyl tRNA synthetase (EC 6.1.1.14), encoded by glyS and glyQ.
- ATP + L-Histidine + tRNA-His → Diphosphate + AMP + L-Histidyl-tRNA-His in the cytosol. Histidyl tRNA synthetase (EC 6.1.1.21), encoded by hisS.
- ATP + L-Isoleucine + tRNA-Ile → Diphosphate + AMP + L-Isoleucyl-tRNA-Ile in the cytosol. Isoleucyl tRNA synthetase (EC 6.1.1.5), encoded by ileS.
- ATP + L-Leucine + tRNA-Leu → Diphosphate + AMP + L-Leucyl-tRNA-Leu in the cytosol. Leucyl tRNA synthetase (EC 6.1.1.4), encoded by leuS.
- ATP + L-Lysine + tRNA-Lys → Diphosphate + AMP + L-Lysine-tRNA-Lys in the cytosol. Lysyl tRNA synthetase (EC 6.1.1.6), encoded by lysS.
- ATP + L-Methionine + tRNA-Met → Diphosphate + AMP + L-Methionyl-tRNA-Met in the cytosol. Methionyl tRNA synthetase (EC 6.1.1.10), encoded by metG.
- 10-Formyltetrahydrofolate + L-Methionyl-tRNA-Met → H + 5-6-7-8-Tetrahydrofolate + N-Formylmethionyl-tRNA in the cytosol. Methionyl tRNA formyltransferase (EC 2.1.2.9), encoded by fmt.
- ATP + L-Phenylalanine + tRNA-Phe → Diphosphate + AMP + L-Phenylalanyl-tRNA-Phe in the cytosol. Phenylalanyl tRNA synthetase (EC 6.1.1.20), encoded by pheT and pheS.
- ATP + L-Proline + tRNA-Pro → Diphosphate + AMP + L-Prolyl-tRNA-Pro in the cytosol. Prolyl tRNA synthetase (EC 6.1.1.15), encoded by proS.
- ATP + L-Serine + tRNA-Ser → Diphosphate + AMP + L-Seryl-tRNA-Ser in the cytosol. Seryl tRNA synthetase (EC 6.1.1.11), encoded by serS.
- ATP + L-Serine + tRNA-SeCys → Diphosphate + AMP + L-Seryl-tRNA-Sec in the cytosol. Seryl tRNA synthetase selenocystein (EC 6.1.1.11), encoded by serS.
- Selenophosphate + L-Seryl-tRNA-Sec → Phosphate + H + L-Selenocysteinyl-tRNA-Sec in the cytosol. selenocysteine synthase (EC 2.9.1.1), encoded by selA.
- ATP + L-Threonine + tRNA-Thr → Diphosphate + AMP + L-Threonyl-tRNA-Thr in the cytosol. Threonyl tRNA synthetase (EC 6.1.1.3), encoded by thrS.
- ATP + L-Tryptophan + tRNA-Trp → Diphosphate + AMP + L-Tryptophanyl-tRNA-Trp in the cytosol. Tryptophanyl tRNA synthetase (EC 6.1.1.2), encoded by trpS.

Genes: alaS, argS, asnS, aspS, cysS, fmt, glnS, glyS, glyQ, hisS, ileS, leuS, lysS, metG, pheT, pheS, proS, selA, serS, thrS, trpS